Alanine, aspartate and glutamate metabolism in Marichromatium purpuratum 984
Subsystem of KBase model GCF_000224005.2, a genome-scale metabolic model of Marichromatium purpuratum 984. It holds 14 reactions and 21 genes.
The model file names no subsystems; reactions are grouped by the subsystem or pathway that their identifiers have in BiGG, VMH, KEGG or MetaCyc, so a group may be only a fragment of its pathway.

- H2O + O2 + L-Aspartate -> NH3 + H2O2 + Oxaloacetate in the cytosol. L-Aspartic acid:oxygen oxidoreductase (deaminating) (EC 1.4.3.16, 1.4.3.2), encoded by MARPU_RS08780.
- 2-Oxoglutarate + L-Aspartate <-> L-Glutamate + Oxaloacetate in the cytosol. L-Aspartate:2-oxoglutarate aminotransferase (EC 2.6.1.1), encoded by MARPU_RS15925 and MARPU_RS14510.
- L-Glutamine + D-fructose-6-phosphate <-> L-Glutamate + D-Glucosamine phosphate in the cytosol. L-glutamine:D-fructose-6-phosphate isomerase (deaminating) (EC 2.6.1.16), encoded by MARPU_RS00560.
- H2O + NAD + L-Glutamate <-> NADH + NH3 + 2-Oxoglutarate + H+ in the cytosol. L-Glutamate:NAD+ oxidoreductase (deaminating) (EC 1.4.1.2, 1.4.1.3, 1.4.1.4), encoded by MARPU_RS00505.
- H2O + NADP + L-Glutamate <-> NADPH + NH3 + 2-Oxoglutarate + H+ in the cytosol. L-Glutamate:NADP+ oxidoreductase (deaminating) (EC 1.4.1.3, 1.4.1.4), encoded by MARPU_RS00505.
- NADP + 2 L-Glutamate <-> NADPH + 2-Oxoglutarate + L-Glutamine + H+ in the cytosol. L-Glutamate:NADP+ oxidoreductase (transaminating) (EC 1.4.1.13), encoded by MARPU_RS16145 and MARPU_RS16150.
- H2O + ATP + L-Aspartate + L-Glutamine -> PPi + AMP + L-Glutamate + 2 H+ + L-Asparagine in the cytosol. L-aspartate:L-glutamine amido-ligase (AMP-forming) (EC 6.3.5.4), encoded by MARPU_RS14400 and MARPU_RS05155 and MARPU_RS04475 and MARPU_RS15245.
- ATP + NH3 + L-Glutamate -> ADP + Phosphate + L-Glutamine + H+ in the cytosol. L-Glutamate:ammonia ligase (ADP-forming) (EC 6.3.1.2), encoded by MARPU_RS16310.
- H2O + L-Glutamine -> NH3 + L-Glutamate in the cytosol. L-Glutamine amidohydrolase (EC 3.5.1.2, 3.5.1.38, 6.3.5.4), encoded by MARPU_RS04500 or MARPU_RS10210.
- L-Glutamate + H+ -> CO2 + GABA in the cytosol. L-glutamate 1-carboxy-lyase (4-aminobutanoate-forming) (EC 4.1.1.15), encoded by MARPU_RS15300.
- L-Alanine + Glyoxalate <-> Pyruvate + Glycine in the cytosol. L-Alanine:glyoxylate aminotransferase (EC 2.6.1.44), encoded by MARPU_RS11685.
- H2O + NAD + 4-Oxobutanoate -> NADH + Succinate + 2 H+ in the cytosol. Succinate-semialdehyde:NAD+ oxidoreductase (EC 1.2.1.16, 1.2.1.24), encoded by MARPU_RS04235.
- ATP + L-Aspartate + Citrulline <-> PPi + AMP + 2 H+ + L-Argininosuccinate in the cytosol. L-Citrulline:L-aspartate ligase (AMP-forming) (EC 6.3.4.5), encoded by MARPU_RS14270.
- L-Argininosuccinate <-> L-Arginine + Fumarate in the cytosol. 2-(Nomega-L-arginino)succinate arginine-lyase (fumarate-forming) (EC 4.3.2.1), encoded by MARPU_RS15505 and MARPU_RS08395 and MARPU_RS16650.

Genes: MARPU_RS08780, MARPU_RS14400, MARPU_RS05155, MARPU_RS04475, MARPU_RS15245, MARPU_RS15505, MARPU_RS08395, MARPU_RS16650, MARPU_RS11685, MARPU_RS00560, MARPU_RS00505, MARPU_RS04235, MARPU_RS16310, MARPU_RS04500, MARPU_RS10210, MARPU_RS15925, MARPU_RS14510, MARPU_RS15300, MARPU_RS14270, MARPU_RS16145, MARPU_RS16150